One subsystem of P1_D10 (Mvgnu/glyclact), a genome-scale metabolic model of an organism or community that the file does not name: 75 reactions and 32 genes.
The model file names no subsystems; reactions are grouped by the subsystem or pathway that their identifiers have in BiGG, VMH, KEGG or MetaCyc, so a group may be only a fragment of its pathway.

1. 1,4-alpha-D-glucan transport via diffusion (extracellular to periplasm) irreversible, EC 2.4.1.161
   1,4-alpha-D-glucan [extracellular space] → 1,4-alpha-D-glucan [periplasm]
   Genes: AAFPMBHG_02794

2. 2 5 diketo D gluconate transport via diffusion  extracellular to periplasm
   2,5-diketo-D-gluconate [extracellular space] ⇌ 2,5-diketo-D-gluconate [periplasm]

3. Ketogluconate transport via diffusion  extracellular to periplasm
   2-Dehydro-D-gluconate [extracellular space] ⇌ 2-Dehydro-D-gluconate [periplasm]

4. 2-oxobutanoate transport via diffusion (extracellular to periplasm)
   2-Oxobutanoate [extracellular space] ⇌ 2-Oxobutanoate [periplasm]
   Genes: AAFPMBHG_02106 or AAFPMBHG_03747

5. 3-methylbutanoic acid transport via diffusion (extracellular to periplasm)
   3-Methylbutanoic acid [extracellular space] ⇌ 3-Methylbutanoic acid [periplasm]
   Genes: AAFPMBHG_02106 or AAFPMBHG_03747

6. Protocatechuate outher membrane transport
   3,4-Dihydroxybenzoate [extracellular space] ⇌ 3,4-Dihydroxybenzoate [periplasm]

7. P-aminobenzoyl glutamate transport via diffusion (extracellular to periplasm)
   4-aminobenzoyl-glutamate [extracellular space] ⇌ 4-aminobenzoyl-glutamate [periplasm]
   Genes: AAFPMBHG_00067 or AAFPMBHG_02185 or AAFPMBHG_02806 or AAFPMBHG_03114

8. 4-hydroxybenzaldehyde transport via diffusion (extracellular to periplasm)
   4-Hydroxybenzaldehyde [extracellular space] ⇌ 4-Hydroxybenzaldehyde [periplasm]
   Genes: AAFPMBHG_02106 or AAFPMBHG_03747

9. 4-Hydroxybenzoate transport (extracellular)
   4-Hydroxybenzoate [extracellular space] ⇌ 4-Hydroxybenzoate [periplasm]
   Genes: AAFPMBHG_02106 or AAFPMBHG_03747

10. N-acetylneuraminate transport via diffusion (extracellular to periplasm)
   N-Acetylneuraminate [extracellular space] ⇌ N-Acetylneuraminate [periplasm]
   Genes: AAFPMBHG_00495 or AAFPMBHG_02185 or AAFPMBHG_02806 or AAFPMBHG_03114

11. Adenosine transport via diffusion (extracellular to periplasm)
   Adenosine [extracellular space] ⇌ Adenosine [periplasm]
   Genes: AAFPMBHG_00445 or AAFPMBHG_03742

12. Copper  Ag  transport via diffusion  extracellular to periplasm
   Silver [extracellular space] ⇌ Silver [periplasm]

13. Ai2 transport, outer membrane
   (2R,4S)-2-methyl-2,3,3,4-tetrahydroxytetrahydrofuran [extracellular space] ⇌ (2R,4S)-2-methyl-2,3,3,4-tetrahydroxytetrahydrofuran [periplasm]
   Genes: AAFPMBHG_00067 or AAFPMBHG_02185 or AAFPMBHG_02806 or AAFPMBHG_03114

14. Ampicilin transport  extracellular
   Ampicillin [extracellular space] ⇌ Ampicillin [periplasm]

15. Arsenate transporter (extracellular to periplasm)
   Arsenate [extracellular space] ⇌ Arsenate [periplasm]
   Genes: AAFPMBHG_02106 or AAFPMBHG_03747

16. Butanol transport via diffusion (extracellular to periplasm)
   Butanol [extracellular space] ⇌ Butanol [periplasm]
   Genes: AAFPMBHG_02106 or AAFPMBHG_03747

17. Benzyl alcohol transport via diffusion (extraorganism to periplasm)
   Benzyl alcohol [periplasm] ⇌ Benzyl alcohol [extracellular space]
   Genes: AAFPMBHG_02106 or AAFPMBHG_03747

18. Benzaldehyde transport via diffusion (Extra-organism to periplasm)
   Benzaldehyde [periplasm] ⇌ Benzaldehyde [extracellular space]
   Genes: AAFPMBHG_02106 or AAFPMBHG_03747

19. Benzoate transport via diffusion (extracellular to periplasm)
   Benzoate [extracellular space] ⇌ Benzoate [periplasm]
   Genes: AAFPMBHG_02106 or AAFPMBHG_03747

20. Cinnamic acid transport  diffusion  extra organism
   Trans-Cinnamate [extracellular space] ⇌ Trans-Cinnamate [periplasm]

21. Chloramphenicol transport via TolC system
   Chloramphenicol [periplasm] + H+ [periplasm] → Chloramphenicol [extracellular space] + H+ [cytosol]
   Genes: (AAFPMBHG_02938 and AAFPMBHG_04375) or (AAFPMBHG_00317 and AAFPMBHG_00318 and AAFPMBHG_04028) or (AAFPMBHG_00317 and AAFPMBHG_04028 and AAFPMBHG_04052) or (AAFPMBHG_01815 and AAFPMBHG_03961 and AAFPMBHG_03962)

22. Coprogen transport via ton system (extracellular)
   Coprogen [extracellular space] + H+ [periplasm] → Coprogen [periplasm] + H+ [cytosol]
   Genes: (AAFPMBHG_00744 and AAFPMBHG_00745) or (AAFPMBHG_00834 and AAFPMBHG_01874 and AAFPMBHG_01875 and AAFPMBHG_03574)

23. Cromate transport via diffusion (extracellular to periplasm)
   Chromate [extracellular space] ⇌ Chromate [periplasm]
   Genes: AAFPMBHG_02106 or AAFPMBHG_03747

24. Cupper transport via ton system  extracellular
   Copper [extracellular space] + H+ [periplasm] → Copper [periplasm] + H+ [cytosol]
   Genes: AAFPMBHG_00744 and AAFPMBHG_00745

25. Deoxyadenosine transport via diffusion (extracellular to periplasm)
   Deoxyadenosine [extracellular space] ⇌ Deoxyadenosine [periplasm]
   Genes: AAFPMBHG_00445 or AAFPMBHG_03742

26. Deoxycytidine transport via diffusion (extracellular to periplasm)
   Deoxycytidine [extracellular space] ⇌ Deoxycytidine [periplasm]
   Genes: AAFPMBHG_00445 or AAFPMBHG_03742

27. Fatty acid (dodecanoate) transport via facilitated irreversible diffusion (extracellular to periplasm)
   Dodecanoate (n-C12:0) [extracellular space] → Dodecanoate (n-C12:0) [periplasm]
   Genes: AAFPMBHG_01742

28. Doxorubicin transport via TolC system
   Doxorubicin [periplasm] + H+ [periplasm] → Doxorubicin [extracellular space] + H+ [cytosol]
   Genes: (AAFPMBHG_00317 and AAFPMBHG_00318 and AAFPMBHG_04028) or (AAFPMBHG_00317 and AAFPMBHG_04028 and AAFPMBHG_04052)

29. Deoxyuridine transport via diffusion (extracellular to periplasm)
   Deoxyuridine [extracellular space] ⇌ Deoxyuridine [periplasm]
   Genes: AAFPMBHG_00445 or AAFPMBHG_03742

30. FAD transport, outer membrane
   FAD [periplasm] ⇌ FAD [extracellular space]
   Genes: AAFPMBHG_00067 or AAFPMBHG_02185 or AAFPMBHG_02806 or AAFPMBHG_03114

31. Ferric-dicitrate transport via ton system (extracellular)
   Fe(III)dicitrate [extracellular space] + H+ [periplasm] → Fe(III)dicitrate [periplasm] + H+ [cytosol]
   Genes: (AAFPMBHG_00744 and AAFPMBHG_00745) or (AAFPMBHG_00744 and AAFPMBHG_00745 and AAFPMBHG_04861) or (AAFPMBHG_00834 and AAFPMBHG_01874 and AAFPMBHG_01875)

32. Ferric 2,3-dihydroxybenzoylserine transport via ton system (extracellular)
   Ferric 2,3-dihydroxybenzoylserine [extracellular space] + H+ [periplasm] → Ferric 2,3-dihydroxybenzoylserine [periplasm] + H+ [cytosol]
   Genes: (AAFPMBHG_00744 and AAFPMBHG_00745) or (AAFPMBHG_00745 and AAFPMBHG_01874) or (AAFPMBHG_00745 and AAFPMBHG_01874 and AAFPMBHG_03985) or (AAFPMBHG_00834 and AAFPMBHG_01874 and AAFPMBHG_01875) or (AAFPMBHG_00096 and AAFPMBHG_00834 and AAFPMBHG_01874 and AAFPMBHG_01875) or (AAFPMBHG_00834 and AAFPMBHG_01874 and AAFPMBHG_01875 and AAFPMBHG_03985)

33. Fe(III)hydroxamine transport via ton system (extracellular)
   Fe(III)hydroxamate [extracellular space] + H+ [periplasm] → Fe(III)hydroxamate [periplasm] + H+ [cytosol]
   Genes: (AAFPMBHG_00744 and AAFPMBHG_00745) or (AAFPMBHG_00745 and AAFPMBHG_01874) or (AAFPMBHG_00834 and AAFPMBHG_01874 and AAFPMBHG_01875) or (AAFPMBHG_00635 and AAFPMBHG_00834 and AAFPMBHG_01874 and AAFPMBHG_01875)

34. Fe-enterobactin transport via ton system (extracellular)
   Fe-enterobactin [extracellular space] + H+ [periplasm] → Fe-enterobactin [periplasm] + H+ [cytosol]
   Genes: (AAFPMBHG_00744 and AAFPMBHG_00745) or (AAFPMBHG_00745 and AAFPMBHG_01519 and AAFPMBHG_01874) or (AAFPMBHG_00834 and AAFPMBHG_01519 and AAFPMBHG_01874 and AAFPMBHG_01875)

35. Ferroxamine transport via ton system (extracellular)
   Generic ferrioxamine-Fe-III [extracellular space] + H+ [periplasm] → Generic ferrioxamine-Fe-III [periplasm] + H+ [cytosol]
   Genes: (AAFPMBHG_00744 and AAFPMBHG_00745) or (AAFPMBHG_00745 and AAFPMBHG_01874) or (AAFPMBHG_00834 and AAFPMBHG_01874 and AAFPMBHG_01875) or (AAFPMBHG_00635 and AAFPMBHG_00834 and AAFPMBHG_01874 and AAFPMBHG_01875)

36. FMN transport, outer membrane
   FMN C17H19N4O9P [periplasm] ⇌ FMN C17H19N4O9P [extracellular space]
   Genes: AAFPMBHG_00067 or AAFPMBHG_02185 or AAFPMBHG_02806 or AAFPMBHG_03114

37. Fusidic acid transport via TolC system
   Fusidic acid [periplasm] + H+ [periplasm] → Fusidic acid [extracellular space] + H+ [cytosol]
   Genes: (AAFPMBHG_00317 and AAFPMBHG_00318 and AAFPMBHG_04028) or (AAFPMBHG_00317 and AAFPMBHG_04028 and AAFPMBHG_04052)

38. L Glycinylglycine transport via diffusion  extracellular to periplasm
   Glycylglycine [extracellular space] ⇌ Glycylglycine [periplasm]

39. Guanine transport via diffusion (extracellular to periplasm)
   Guanine [extracellular space] ⇌ Guanine [periplasm]
   Genes: AAFPMBHG_00445 or AAFPMBHG_02106 or AAFPMBHG_03742 or AAFPMBHG_03747

40. Hexadecanoate transport via facilitated irreversible diffusion (extracellular to periplasm)
   Hexadecanoate (n-C16:0) [extracellular space] → Hexadecanoate (n-C16:0) [periplasm]
   Genes: AAFPMBHG_01742

41. Hexadecenoate transport via facilitated irreversible diffusion (extracellular to periplasm)
   Hexadecenoate (n-C16:1) [extracellular space] → Hexadecenoate (n-C16:1) [periplasm]
   Genes: AAFPMBHG_01742

42. 4-hydroxyphenylacetate transport via diffusion (extracellular to periplasm)
   4-Hydroxyphenylacetate [extracellular space] ⇌ 4-Hydroxyphenylacetate [periplasm]
   Genes: AAFPMBHG_00067 or AAFPMBHG_02185 or AAFPMBHG_02806 or AAFPMBHG_03114

43. Isobutyrate transport via diffusion (extracellular to periplasm)
   Isobutyrate [extracellular space] ⇌ Isobutyrate [periplasm]
   Genes: AAFPMBHG_02106 or AAFPMBHG_03747

44. Inosine transport via diffusion (extracellular to periplasm)
   Inosine [extracellular space] ⇌ Inosine [periplasm]
   Genes: AAFPMBHG_00445 or AAFPMBHG_03742

45. L-cysteate transport via ABC system  (extracellular to periplasm)
   L-Cysteate [extracellular space] ⇌ L-Cysteate [periplasm]
   Genes: AAFPMBHG_02106 or AAFPMBHG_03747

46. Leucylleucine transport via diffusion  extracellular to periplasm
   Leucylleucine [extracellular space] ⇌ Leucylleucine [periplasm]

47. Maltohexaose transport via diffusion (extracellular to periplasm) irreversible
   Maltohexaose [extracellular space] → Maltohexaose [periplasm]
   Genes: AAFPMBHG_02794

48. MaltopentaoseMaltotriose transport via diffusion (extracellular to periplasm) irreversible
   Maltopentaose [extracellular space] → Maltopentaose [periplasm]
   Genes: AAFPMBHG_02794

49. Maltotriose transport via diffusion (extracellular to periplasm) irreversible
   Maltotriose [extracellular space] → Maltotriose [periplasm]
   Genes: AAFPMBHG_02794

50. MaltotetraoseMaltotriose transport via diffusion (extracellular to periplasm) irreversible
   Maltotetraose [extracellular space] → Maltotetraose [periplasm]
   Genes: AAFPMBHG_02794

51. MaltoseMaltotriose transport via diffusion (extracellular to periplasm) irreversible
   Maltose [extracellular space] → Maltose [periplasm]
   Genes: AAFPMBHG_02794

52. 1-O-methyl-Beta-D-glucuronate via diffusion (extracellular)
   1-O-methyl-Beta-D-glucuronate [extracellular space] ⇌ 1-O-methyl-Beta-D-glucuronate [periplasm]
   Genes: AAFPMBHG_00067 or AAFPMBHG_02185 or AAFPMBHG_02806 or AAFPMBHG_03114

53. M xylene  outer membrane porin transport
   M-Xylene [extracellular space] ⇌ M-Xylene [periplasm]

54. Nitrogen exchange, diffusion (extra-organism to periplasm)
   Nitrogen [extracellular space] ⇌ Nitrogen [periplasm]
   Genes: AAFPMBHG_02106 or AAFPMBHG_03747

55. Octadecanoate transport via facilitated irreversible diffusion (extracellular to periplasm)
   Octadecanoate (n-C18:0) [extracellular space] → Octadecanoate (n-C18:0) [periplasm]
   Genes: AAFPMBHG_01742

56. Octadecenoate (n-C18:1) transport via facilitated irreversible diffusion (extracellular to periplasm)
   Octadecenoate (n-C18:1) [extracellular space] → Octadecenoate (n-C18:1) [periplasm]
   Genes: AAFPMBHG_01742

57. Oxalate:Formate antiporter (extracellular to periplasm)
   Oxalate [extracellular space] ⇌ Oxalate [periplasm]
   Genes: AAFPMBHG_02106 or AAFPMBHG_03747

58. Propanol transport via diffusion (extracellular to periplasm)
   1-Propanol [extracellular space] ⇌ 1-Propanol [periplasm]
   Genes: AAFPMBHG_02106 or AAFPMBHG_03747

59. Pentanoate transport via diffusion (extracellular to periplasm)
   Pentanoate [extracellular space] ⇌ Pentanoate [periplasm]
   Genes: AAFPMBHG_02106 or AAFPMBHG_03747

60. P xylene  outer membrane porin transport
   P-methyltoluene [extracellular space] ⇌ P-methyltoluene [periplasm]

61. R 3 Hydroxy acid transport diffusion C101  extracellular to periplasm
   3 Hydroxy 4Z decenic acid [periplasm] ⇌ 3 Hydroxy 4Z decenic acid [extracellular space]

62. Salmochelin S4 Fe III transport via ton system extracellular
   H+ [periplasm] + Salmochelin-S4-Fe-III [extracellular space] → H+ [cytosol] + Salmochelin-S4-Fe-III [periplasm]
   Genes: (AAFPMBHG_00834 and AAFPMBHG_01874 and AAFPMBHG_01875) or (AAFPMBHG_00834 and AAFPMBHG_01519 and AAFPMBHG_01874 and AAFPMBHG_01875) or (AAFPMBHG_00834 and AAFPMBHG_01874 and AAFPMBHG_01875 and AAFPMBHG_03985)

63. Siroheme ton dependend transport system  extracellular to periplasm
   H+ [periplasm] + Siroheme [extracellular space] → H+ [cytosol] + Siroheme [periplasm]
   Genes: AAFPMBHG_00744 and AAFPMBHG_00745 and AAFPMBHG_03215

64. Trinitrotoluene transport via diffusion  extracellular to periplasm  irreversible
   2 4 6 Trinitrotoluene [extracellular space] → 2 4 6 Trinitrotoluene [periplasm]

65. Toluene  outer membrane porin transport
   Toluene [extracellular space] ⇌ Toluene [periplasm]
   Genes: AAFPMBHG_02106 or AAFPMBHG_03747

66. Tetradecanoate transport via facilitated irreversible diffusion (extracellular to periplasm)
   Tetradecanoate (n-C14:0) [extracellular space] → Tetradecanoate (n-C14:0) [periplasm]
   Genes: AAFPMBHG_01742

67. Tetradecenoate transport via facilitated irreversible diffusion (extracellular to periplasm)
   Tetradecenoate (n-C14:1) [extracellular space] → Tetradecenoate (n-C14:1) [periplasm]
   Genes: AAFPMBHG_01742

68. Tetracycline transport via TolC system
   H+ [periplasm] + Tetracycline [periplasm] → H+ [cytosol] + Tetracycline [extracellular space]
   Genes: (AAFPMBHG_02938 and AAFPMBHG_04375) or (AAFPMBHG_00317 and AAFPMBHG_00318 and AAFPMBHG_04028) or (AAFPMBHG_00317 and AAFPMBHG_04028 and AAFPMBHG_04052) or (AAFPMBHG_01815 and AAFPMBHG_03961 and AAFPMBHG_03962)

69. Uridine transport via diffusion (extracellular to periplasm)
   Uridine [extracellular space] ⇌ Uridine [periplasm]
   Genes: AAFPMBHG_00445 or AAFPMBHG_03742

70. Vanillin transport via diffusion  extracellular to periplasm
   Vanillin [extracellular space] ⇌ Vanillin [periplasm]

71. Vanillate transport via diffusion  extracellular to periplasm
   Vanillate [extracellular space] ⇌ Vanillate [periplasm]

72. Novobiocin transport via diffusion (extracellular to periplasm)
   Novobiocin [extracellular space] ⇌ Novobiocin [periplasm]
   Genes: none (spontaneous)

73. Novobiocin transport via TolC system
   H+ [periplasm] + Novobiocin [periplasm] → H+ [cytosol] + Novobiocin [extracellular space]
   Genes: (AAFPMBHG_00317 and AAFPMBHG_00318 and AAFPMBHG_04028) or (AAFPMBHG_00317 and AAFPMBHG_04028 and AAFPMBHG_04052)

74. Protoheme transport irreversible out via diffusion (periplasm to extracellular)
   Protoheme [periplasm] → Protoheme [extracellular space]

75. Heme ton dependend transport system  extracellular to periplasm
   H+ [periplasm] + Protoheme [extracellular space] → H+ [cytosol] + Protoheme [periplasm]
   Genes: AAFPMBHG_00744 and AAFPMBHG_00745 and AAFPMBHG_03215

Subsystem: Transport, Outer Membrane